AGORA 1.03 Citrobacter koseri ATCC BAA-895: Glyoxylate and dicarboxylate metabolism
Organism: Citrobacter koseri ATCC BAA-895
11 reactions and 20 genes.

- Formate + Nicotinamide adenine dinucleotide => carbon dioxide + Nicotinamide adenine dinucleotide - reduced in the cytosol. Formate Dehydrogenase (EC 1.2.1.2), encoded by 6666666.58943.peg.1312 or (6666666.58943.peg.3767 or 6666666.58943.peg.1065) or 6666666.58943.peg.2688 or (6666666.58943.peg.1309 or 6666666.58943.peg.1310 or 6666666.58943.peg.1308) or 6666666.58943.peg.2689 or 6666666.58943.peg.1311 or (6666666.58943.peg.2686 or 6666666.58943.peg.2687) or 6666666.58943.peg.2680.
- glycolaldehyde + Water + Nicotinamide adenine dinucleotide <=> glycolate + 2 proton + Nicotinamide adenine dinucleotide - reduced in the cytosol. Glycolaldehyde dehydrogenase, encoded by 6666666.58943.peg.1253.
- Coenzyme A + proton + (S)-malate(2-) <=> Acetyl-CoA + glyoxylate + Water in the cytosol. Glyoxylate synthase, reversible, encoded by 6666666.58943.peg.3377.
- proton + (S)-lactaldehyde + Nicotinamide adenine dinucleotide - reduced <=> (S)-propane-1,2-diol + Nicotinamide adenine dinucleotide in the cytosol. lacaldehyde reductase (S-propane-1,2-diol forming) (EC 1.1.1.77), encoded by 6666666.58943.peg.3589.
- 2-phosphonatoglycolate(3-) + Water => glycolate + hydrogenphosphate in the cytosol. Phosphoglycolate Phosphatase (EC 3.1.3.18), encoded by 6666666.58943.peg.4135.
- proton + L-tartrate => carbon dioxide + D-glycerate in the cytosol. (R,R)-tartrate carboxy-lyase (D-glycerate-forming), irreversible, encoded by 6666666.58943.peg.1022 and 6666666.58943.peg.1022.
- 2-Hydroxy-3-oxopropanoate + proton + Nicotinamide adenine dinucleotide - reduced <=> D-glycerate + Nicotinamide adenine dinucleotide in the cytosol. tartronate semialdehyde reductase (EC 1.1.1, 1.1.1.60), encoded by 6666666.58943.peg.3900.
- L-tartrate => Water + Oxaloacetate in the cytosol. L(+)-tartrate dehydratase (EC 4.2.1.32), encoded by 6666666.58943.peg.3836 or 6666666.58943.peg.3835.
- Nicotinamide adenine dinucleotide + L-tartrate <=> proton + Nicotinamide adenine dinucleotide - reduced + Oxaloglycolate in the cytosol. tartrate dehydrogenase (EC 1.1.1.93), encoded by 6666666.58943.peg.1022 and 6666666.58943.peg.1022.
- Nicotinamide adenine dinucleotide + meso-Tartrate <=> proton + Nicotinamide adenine dinucleotide - reduced + Oxaloglycolate in the cytosol. meso-Tartaric acid:NAD+ oxidoreductase (EC 1.1.1.93), encoded by 6666666.58943.peg.1022 and 6666666.58943.peg.1022.
- 2-Hydroxy-3-oxopropanoate + proton + Nicotinamide adenine dinucleotide phosphate - reduced => D-glycerate + Nicotinamide adenine dinucleotide phosphate in the cytosol. tartronate semialdehyde reductase, NADP, encoded by 6666666.58943.peg.3900.

Genes: 6666666.58943.peg.1312, 6666666.58943.peg.3767, 6666666.58943.peg.1065, 6666666.58943.peg.2688, 6666666.58943.peg.1309, 6666666.58943.peg.1310, 6666666.58943.peg.1308, 6666666.58943.peg.2689, 6666666.58943.peg.1311, 6666666.58943.peg.2686, 6666666.58943.peg.2687, 6666666.58943.peg.2680, 6666666.58943.peg.1253, 6666666.58943.peg.3377, 6666666.58943.peg.3589, 6666666.58943.peg.4135, 6666666.58943.peg.1022, 6666666.58943.peg.3836, 6666666.58943.peg.3835, 6666666.58943.peg.3900